Ubiquinone and other terpenoid-quinone biosynthesis in Limosilactobacillus reuteri
Subsystem of Lactobacillus reuteri strain LTH2584 (Tjmoutinho/Lactobacillus), a genome-scale metabolic model of Limosilactobacillus reuteri. It holds 9 reactions and 4 genes.
The model file names no subsystems; reactions are grouped by the subsystem or pathway that their identifiers have in BiGG, VMH, KEGG or MetaCyc, so a group may be only a fragment of its pathway.

- 2-Oxoglutarate + L-Tyrosine ⇌ L-Glutamate + p-hydroxyphenylpyruvate in the cytosol. L-Tyrosine:2-oxoglutarate aminotransferase (EC 2.6.1.1, 2.6.1.5, 2.6.1.57), encoded by 1598__SBML_DOTZSBML_DOT__peg_._235 or 1598__SBML_DOTZSBML_DOT__peg_._852.
- ATP + CoA + Succinylbenzoate → PPi + AMP + H+ + Succinylbenzoyl-CoA in the cytosol. O-Succinylbenzoate:CoA ligase (AMP-forming) (EC 6.2.1.26), encoded by 1598__SBML_DOTZSBML_DOT__peg_._1745.
- H+ + Succinylbenzoyl-CoA → H2O + 1,4-Dihydroxy-2-naphthoyl-CoA in the cytosol. 4-(2-carboxyphenyl)-4-oxobutanoyl-CoA dehydratase (cyclizing) (EC 4.1.3.36), encoded by 1598__SBML_DOTZSBML_DOT__peg_._1746.
- 4-Hydroxybenzoate + Farnesylfarnesylgeraniol → PPi + H+ + 3-Octaprenyl-4-hydroxybenzoate in the cytosol. all-trans-octaprenyl-diphosphate:4-hydroxybenzoate 3-octaprenyltransferase (EC 2.5.1.-, 2.5.1.39), no gene assigned.
- H+ + 3-Octaprenyl-4-hydroxybenzoate → CO2 + 2-Octaprenylphenol in the cytosol. 3-octaprenyl-4-hydroxybenzoate carboxy-lyase (EC 4.1.1.-), no gene assigned.
- S-Adenosyl-L-methionine + 2-Octaprenyl-6-hydroxyphenol → S-Adenosyl-homocysteine + H+ + 2-Octaprenyl-6-methoxyphenol in the cytosol. S-adenosyl-L-methionine:3-(all-trans-octaprenyl)benzene-1,2-diol 2-O-methyltransferase (EC 2.1.1.222), no gene assigned.
- S-Adenosyl-L-methionine + 2-Octaprenyl-6-methoxy-1,4-benzoquinone → S-Adenosyl-homocysteine + H+ + 2-Octaprenyl-3-methyl-6-methoxy-1,4-benzoquinone in the cytosol. rxn03397_c (EC 2.1.1.201), no gene assigned.
- NADPH + O2 + H+ + 2-Octaprenyl-3-methyl-6-methoxy-1,4-benzoquinone → H2O + NADP + 2-Octaprenyl-3-methyl-5-hydroxy-6-methoxy-1,4-benzoquinone in the cytosol. 2-Octaprenyl-3-methyl-6-methoxy-1,4-benzoquinone ,NADPH2:oxygen oxidoreductase (EC 1.14.13.-), no gene assigned.
- S-Adenosyl-L-methionine + 2-Octaprenyl-3-methyl-5-hydroxy-6-methoxy-1,4-benzoquinone → S-Adenosyl-homocysteine + H+ + Ubiquinone-8 in the cytosol. 3-demethylubiquinone-9 3-o-methyltransferase (EC 2.1.1.64), no gene assigned.

Genes: 1598__SBML_DOTZSBML_DOT__peg_._235, 1598__SBML_DOTZSBML_DOT__peg_._852, 1598__SBML_DOTZSBML_DOT__peg_._1746, 1598__SBML_DOTZSBML_DOT__peg_._1745